One subsystem of Escherichia coli str. K-12 substr. MG1655 merged with RP_model_1_1 (brsynth/rptools), a genome-scale metabolic model of Escherichia coli K-12: 4 reactions and 3 genes.
The model file names no subsystems; reactions are grouped by the subsystem or pathway that their identifiers have in BiGG, VMH, KEGG or MetaCyc, so a group may be only a fragment of its pathway.

1. RA2C43FB6, EC 3.5.1.25
   H2O + N-acetyl-D-glucosamine 6-phosphate → acetate + D-glucosamine 6-phosphate  (cytoplasm)
   Genes: NAGA_ECOLI
   Rhea 22936, 22937; KEGG R02059; MetaNetX MNXR95528

2. RB731764F, EC 5.4.2.10
   D-glucosamine 6-phosphate ⇌ alpha-D-glucosamine 1-phosphate  (cytoplasm)
   Genes: GLMM_ECOLI
   Rhea 23424, 23425; KEGG R02060; MetaNetX MNXR102526

3. R52DA2DF9, EC 2.3.1.157
   acetyl-CoA + alpha-D-glucosamine 1-phosphate → H(+) + CoA + N-acetyl-alpha-D-glucosamine 1-phosphate  (cytoplasm)
   Genes: GLMU_ECOLI
   Rhea 13725, 13726; KEGG R05332; MetaNetX MNXR109490

4. RCEB7D709, EC 2.7.7.23
   H(+) + UTP + N-acetyl-alpha-D-glucosamine 1-phosphate → diphosphate + UDP-N-acetyl-alpha-D-glucosamine  (cytoplasm)
   Genes: GLMU_ECOLI
   Rhea 13509, 13510; KEGG R00416; MetaNetX MNXR106519

Genes: GLMU_ECOLI, NAGA_ECOLI, GLMM_ECOLI

Subsystem: metacyc:anhydromuropeptides recycling